Tyrosine, Tryptophan, and Phenylalanine Metabolism in an organism or community that the file does not name
Subsystem of SRR9275333.asm1 (Gibbons-Lab/2021_microbiome_course_data), a genome-scale metabolic model of an organism or community that the file does not name. It holds 22 reactions and 24 genes.
The model file names no subsystems; reactions are grouped by the subsystem or pathway that their identifiers have in BiGG, VMH, KEGG or MetaCyc, so a group may be only a fragment of its pathway.

1. 3-deoxy-D-arabino-heptulosonate 7-phosphate synthetase, EC 2.5.1.54
   D-Erythrose 4-phosphate + H2O + Phosphoenolpyruvate -> 2-Dehydro-3-deoxy-D-arabino-heptonate 7-phosphate + Phosphate  (cytosol)
   Genes: k141_28_79 or k141_28_80

2. 3-dehydroquinate synthase, EC 4.2.3.4
   2-Dehydro-3-deoxy-D-arabino-heptonate 7-phosphate -> 3-Dehydroquinate + Phosphate  (cytosol)
   Genes: k141_75_58

3. 3-dehydroquinate dehydratase, irreversible, EC 4.2.1.10
   3-Dehydroquinate -> 3-Dehydroshikimate + H2O  (cytosol)
   Genes: k141_59_39 or k141_75_58 or k141_75_59

4. Shikimate dehydrogenase, EC 1.1.1.25, 1.1.1.282
   3-Dehydroshikimate + H+ + NADPH <-> NADP+ + Shikimate  (cytosol)
   Genes: k141_44_69 or k141_75_58

5. Shikimate kinase, EC 2.7.1.71
   ATP + Shikimate -> ADP + H+ + Shikimate 5-phosphate  (cytosol)
   Genes: k141_75_58

6. 3-phosphoshikimate 1-carboxyvinyltransferase, EC 2.5.1.19
   Phosphoenolpyruvate + Shikimate 5-phosphate <-> 5-O-(1-Carboxyvinyl)-3-phosphoshikimate + Phosphate  (cytosol)
   Genes: k141_60_15 or k141_75_58

7. Chorismate synthase, EC 4.2.3.5
   5-O-(1-Carboxyvinyl)-3-phosphoshikimate -> Chorismate + Phosphate  (cytosol)
   Genes: k141_75_57

8. Anthranilate synthase, EC 4.1.3.27
   Chorismate + L-Glutamine -> Anthranilate + L-Glutamate + H+ + Pyruvate  (cytosol)
   Genes: k141_44_53 or k141_69_199 or (k141_42_20 and k141_44_53) or (k141_44_53 and k141_69_199)

9. Anthranilate phosphoribosyltransferase, EC 2.4.2.18
   Anthranilate + 5-Phospho-alpha-D-ribose 1-diphosphate -> Diphosphate + N-(5-Phospho-D-ribosyl)anthranilate  (cytosol)
   Genes: k141_42_20 or k141_44_53 or k141_69_199

10. Phosphoribosylanthranilate isomerase (irreversible), EC 5.3.1.24
   N-(5-Phospho-D-ribosyl)anthranilate -> 1-(2-Carboxyphenylamino)-1-deoxy-D-ribulose 5-phosphate  (cytosol)
   Genes: k141_42_144

11. Indole-3-glycerol-phosphate synthase, EC 4.1.1.48
   1-(2-Carboxyphenylamino)-1-deoxy-D-ribulose 5-phosphate + H+ -> C'-(3-Indolyl)-glycerol 3-phosphate + CO2 + H2O  (cytosol)
   Genes: k141_44_122 or k141_69_199

12. Tryptophan synthase (indoleglycerol phosphate), EC 4.2.1.20
   C'-(3-Indolyl)-glycerol 3-phosphate + L-Serine -> Glyceraldehyde 3-phosphate + H2O + L-Tryptophan  (cytosol)
   Genes: k141_44_121 or k141_44_122 or (k141_44_121 and k141_44_122)

13. Tryptophan synthase (indoleglycerol phosphate), EC 4.1.2.8, 4.2.1.20
   C'-(3-Indolyl)-glycerol 3-phosphate -> Glyceraldehyde 3-phosphate + Indole  (cytosol)
   Genes: k141_44_121 or k141_44_122 or (k141_44_121 and k141_44_122)

14. Tryptophan synthase (indole), EC 4.2.1.122, 4.2.1.20
   Indole + L-Serine -> H2O + L-Tryptophan  (cytosol)
   Genes: k141_44_122 or (k141_44_121 and k141_44_122)

15. Phenylalanine transaminase, EC 2.6.1.1, 2.6.1.5, 2.6.1.57, 2.6.1.9
   2-Oxoglutarate + L-Phenylalanine <-> L-Glutamate + Phenylpyruvate  (cytosol)
   Genes: k141_44_77 or k141_59_5 or k141_60_185 or k141_69_241 or k141_86_28 or k141_87_16

16. Tyrosine transaminase, EC 2.6.1.1, 2.6.1.5, 2.6.1.57, 2.6.1.9
   2-Oxoglutarate + L-Tyrosine <-> 3-(4-Hydroxyphenyl)pyruvate + L-Glutamate  (cytosol)
   Genes: k141_44_77 or k141_59_5 or k141_69_241 or k141_86_28 or k141_87_16

17. Tyrosine transaminase  irreversible, EC 2.6.1.1, 2.6.1.5, 2.6.1.57, 2.6.1.9
   3-(4-Hydroxyphenyl)pyruvate + L-Glutamate -> 2-Oxoglutarate + L-Tyrosine  (cytosol)
   Genes: k141_59_5 or k141_60_185

18. Chorismate mutase, EC 5.4.99.5
   Chorismate -> Prephenate  (cytosol)
   Genes: k141_34_25

19. Prephenate dehydrogenase, EC 1.3.1.12
   NAD+ + Prephenate -> 3-(4-Hydroxyphenyl)pyruvate + CO2 + NADH  (cytosol)
   Genes: k141_34_25 or k141_42_59

20. Prephenate dehydratase, EC 4.2.1.51, 4.2.1.91
   H+ + Prephenate -> CO2 + H2O + Phenylpyruvate  (cytosol)
   Genes: k141_42_60

21. Indole 3 pyruvate decarboxylase, EC 4.1.1.43, 4.1.1.74
   H+ + Indolepyruvate <-> CO2 + Indole 3 acetaldehyde  (cytosol)

22. Aldehyde dehydrogenase  indole 3 acetaldehyde  NADP, EC 1.2.1.5
   H2O + Indole 3 acetaldehyde + NADP+ -> 2 H+ + Indole 3 acetate + NADPH  (cytosol)
   Genes: k141_60_166